One subsystem of 857099.9 (emmamglass/PATHGENN), a genome-scale metabolic model of Streptococcus mutans OMZ175: 13 reactions and 6 genes.
The model file names no subsystems; reactions are grouped by the subsystem or pathway that their identifiers have in BiGG, VMH, KEGG or MetaCyc, so a group may be only a fragment of its pathway.
Gene identifiers with a prefix, such as atm:ANT_02700, appear to be sequence matches in KEGG and can belong to other species.

- L-methylmalonyl-CoA ⇌ D-methylmalonyl-CoA in the cytosol. Methylmalonyl-Coa Epimerase (EC 5.1.99.1), encoded by atm:ANT_02700.
- Isovaleryl-CoA + FAD ⇌ Dimethylacryloyl-CoA + FADH2 in the cytosol. Isovaleryl-Coa Dehydrogenase (EC 1.3.8.4, 1.3.99.10, 1.3.99.3), encoded by bmed:GYM46_11365.
- H2O + Dimethylacryloyl-CoA ⇌ 3-Hydroxyisovaleryl-CoA in the cytosol. Enoyl-Coa Hydratase, 3-Hydroxyisovaleryl-Coa Forming (EC 4.2.1.17), encoded by dex:HWD60_13890.
- 2-Oxoglutarate + L-Valine ⇌ L-Glutamate + 3-Methyl-2-oxobutanoate in the cytosol. Valine Transaminase (EC 2.6.1.42, 2.6.1.6), encoded by smu:SMU_1203.
- L-Isoleucine + 2-Oxoglutarate ⇌ L-Glutamate + 3MOP in the cytosol. Isoleucine Transaminase (EC 2.6.1.42), encoded by smu:SMU_1203.
- L-Leucine + 2-Oxoglutarate ⇌ L-Glutamate + 4MOP in the cytosol. BRANCHED-CHAINAMINOTRANSFERLEU-RXN (EC 2.6.1.42, 2.6.1.6, 2.6.1.67), encoded by smu:SMU_1203.
- 4MOP + TPP + H+ ⇌ 3-Methyl-1-hydroxybutyl-TPP + CO2 in the cytosol. 3-methyl-2-oxobutanoate dehydrogenase, 4-Methyl-2-oxopentanoate transforming (EC 1.2.4.4), encoded by stq:Spith_2022.
- 3MOP + TPP + H+ ⇌ 2-Methyl-1-hydroxybutyl-TPP + CO2 in the cytosol. 3-methyl-2-oxobutanoate dehydrogenase, 3-Methyl-2-oxopentanoate transforming (EC 1.2.4.4), encoded by stq:Spith_2022.
- TPP + H+ + 3-Methyl-2-oxobutanoate ⇌ CO2 + 2-Methyl-1-hydroxypropyl-TPP in the cytosol. 3-methyl-2-oxobutanoate dehydrogenase (EC 1.2.4.4), encoded by stq:Spith_2022.
- 2-Methyl-1-hydroxypropyl-TPP + Lipoamide ⇌ TPP + S-(2-Methylpropionyl)-dihydrolipoamide in the cytosol. 3-methyl-2-oxobutanoate dehydrogenase, 2-Methyl-1-hydroxypropyl-ThPP transforming (EC 1.2.4.4), encoded by stq:Spith_2022.
- L-methylmalonyl-CoA ⇌ Succinyl-CoA in the cytosol. (R)-Methylmalonyl-Coa Coa-Carbonylmutase (EC 5.4.99.2), encoded by lis:LIL_20263.
- Methacrylyl-CoA + H2O ⇌ (S)-3-Hydroxyisobutyryl-CoA in the cytosol. (S)-3-Hydroxyisobutyryl-CoA hydro-lyase (EC 4.2.1.17), encoded by dex:HWD60_13890.
- 2-methyl-3-hydroxy-butyryl-CoA ⇌ Tiglyl-CoA + H2O in the cytosol. Unsaturated Acyl-Coa Hydratase (EC 4.2.1.17), encoded by dex:HWD60_13890.

Subsystem: Valine, leucine and isoleucine degradation